Generated by homology with MetaCyc database (JunGeng/Microbiota-D3): TCA cycle V (2-oxoglutarate:ferredoxin oxidoreductase)
Organism: Parabacteroides merdae ATCC 43184
5 reactions and 8 genes.

reaction | equation | compartment | EC | gene rule | PMID
fumarase;fumarate hydratase;fumarase C;fumarase A;fumarase B | (S)-malate <-> fumarate + H2O | system | 4.2.1.2 | DY317_RS08315 [WP_005635598.1] | -
2-oxoglutarate synthase;2-oxoglutarate:acceptor oxidoreductase;2-oxoglutarate:ferredoxin oxidoreductase | 2-oxoglutarate + CoA + 2 Oxidized-ferredoxins <-> CO2 + H+ + 2 Reduced-ferredoxins + succinyl-CoA | system | 1.2.7.3 | DY317_RS16455 [WP_005635285.1] or DY317_RS16450 [WP_005635290.1] or DY317_RS08885 [WP_005639936.1] or DY317_RS08880 [WP_005639939.1] | -
malate dehydrogenase;malate dehydrogenase (NAD-linked);malate dehydrogenase (NAD) | (S)-malate + NAD+ <-> NADH + oxaloacetate + H+ | system | 1.1.1.37 | mdh [WP_005640834.1] | -
citrate synthase | acetyl-CoA + oxaloacetate + H2O -> citrate + CoA + H+ | system | 2.3.3.16, 2.3.3.1 | DY317_RS01750 [WP_005639394.1] | -
citrate hydro-lyase;citrate dehydratase;citrate hydro-lyase (cis-aconitate-forming);aconitase;aconitate hydratase;Cytoplasmic aconitate hydratase | citrate <-> cis-aconitate + H2O | system | - | DY317_RS01760 [WP_005639390.1] | -

Genes: DY317_RS08315, DY317_RS01750, DY317_RS01760, DY317_RS16455, DY317_RS16450, DY317_RS08885, DY317_RS08880, mdh